One subsystem of AGORA2 Escherichia coli KTE138, a genome-scale metabolic model of Escherichia coli KTE138, version 2.01: 4 reactions and 2 genes.

- Coniferaldehyde + H2O + NADP+ ⇌ Ferulate + 2 H+ + NADPH in the cytosol. Coniferyl aldehyde:NADP oxidoreductase, encoded by WP_000173200.1 or WK1_RS15955.
- Coniferaldehyde + H2O + NAD+ ⇌ Ferulate + 2 H+ + NADH in the cytosol. Coniferyl aldehyde:NAD oxidoreductase, encoded by WK1_RS15955 or WP_000173200.1.
- H2O + NADP+ + Sinapaldehyde ⇌ 2 H+ + NADPH + Sinapate in the cytosol. sinapoyl aldehyde:NADP oxidoreductase, encoded by WK1_RS15955 or WP_000173200.1.
- H2O + NAD+ + Sinapaldehyde ⇌ 2 H+ + NADH + Sinapate in the cytosol. sinapoyl aldehyde:NAD oxidoreductase, encoded by WP_000173200.1 or WK1_RS15955.

Subsystem: Phenylpropanoid biosynthesis